One subsystem of Lactobacillus reuteri TD1 (Tjmoutinho/Lactobacillus), a genome-scale metabolic model of Limosilactobacillus reuteri TD1: 7 reactions and 4 genes.
The model file names no subsystems; reactions are grouped by the subsystem or pathway that their identifiers have in BiGG, VMH, KEGG or MetaCyc, so a group may be only a fragment of its pathway.

reaction | equation | compartment | EC | gene rule | PMID
UDP-N-acetylmuramoyl-L-alanyl-D-glutamate:L-lysine gamma-ligase (ADP-forming) | ATP + L-Lysine + UDP-N-acetylmuramoyl-L-alanyl-D-glutamate <-> ADP + Phosphate + H+ + UDP-N-acetylmuramoyl-L-alanyl-D-glutamyl-L-lysine | cytosol | 6.3.2.7 | 1358027_._3_._peg_._1295 | -
Undecaprenyl-diphosphate phosphohydrolase | H2O + Bactoprenyl diphosphate -> Phosphate + 2 H+ + Undecaprenylphosphate | cytosol | 3.6.1.27 | - | -
UDPMurAc(oyl-L-Ala-D-gamma-Glu-L-Lys-D-Ala-D-Ala):undecaprenyl-phosphate phospho-N-acetylmuramoyl-pentapeptide-transferase | Undecaprenylphosphate + UDPMurAc(oyl-L-Ala-D-gamma-Glu-L-Lys-D-Ala-D-Ala) <-> UMP + MurAc(oyl-L-Ala-D-gamma-Glu-L-Lys-D-Ala-D-Ala)-diphospho- undecaprenol | cytosol | 2.7.8.13 | 1358027_._3_._peg_._613 | -
UDP-N-acetylmuramoyl-L-alanyl-gamma-D-glutamyl-meso-2,6-diaminopimeloyl-D-alanyl-D-alanine:undecaprenyl-phosphate phospho-N-acetylmuramoyl-pentapeptide-transferase | Undecaprenylphosphate + UDP-N-acetylmuramoyl-L-alanyl-D-glutamyl-6-carboxy-L-lysyl-D-alanyl- D-alanine <-> UMP + Undecaprenyl-diphospho-N-acetylmuramoyl-L-alanyl-D-glutamyl-meso-2-6-diaminopimeloyl-D-alanyl-D-alanine | cytosol | 2.7.8.13 | 1358027_._3_._peg_._613 | -
UDP-N-acetyl-D-glucosamine:undecaprenyl-diphospho-N-acetylmuramoyl-L-alanyl-gamma-D-glutamyl-meso-2,6-diaminopimeloyl-D-alanyl-D-alanine 4-beta-N-acetylglucosaminlytransferase | UDP-N-acetylglucosamine + Undecaprenyl-diphospho-N-acetylmuramoyl-L-alanyl-D-glutamyl-meso-2-6-diaminopimeloyl-D-alanyl-D-alanine <-> UDP + Undecaprenyl-diphospho-N-acetylmuramoyl--N-acetylglucosamine-L-ala-D-glu-meso-2-6-diaminopimeloyl-D-ala-D-ala | cytosol | 2.4.1.227 | 1358027_._3_._peg_._615 | -
UDP-N-acetyl-D-glucosamine:N-acetyl-alpha-D-muramyl(oyl-L-Ala-gamma-D-Glu-L-Lys-D-Ala-D-Ala)-diphosphoundecaprenol 4-beta-N-acetylglucosaminlytransferase | UDP-N-acetylglucosamine + MurAc(oyl-L-Ala-D-gamma-Glu-L-Lys-D-Ala-D-Ala)-diphospho- undecaprenol <-> UDP + Undecaprenyl-diphospho-N-acetylmuramoyl-(N-acetylglucosamine)-L-alanyl-gamma-D-glutamyl-L-lysyl-D-alanyl-D-alanine | cytosol | 2.4.1.227 | 1358027_._3_._peg_._615 | -
Undecaprenyl-diphospho-N-acetylmuramoyl-(N-acetylglucosamine)-L-alanyl-gamma-D-glutamyl-L-lysyl-D-alanyl-D-alanine:ammonia ligase (ADP-forming) | ATP + NH3 + Undecaprenyl-diphospho-N-acetylmuramoyl-(N-acetylglucosamine)-L-alanyl-gamma-D-glutamyl-L-lysyl-D-alanyl-D-alanine -> ADP + Phosphate + H+ + Undecaprenyl-diphospho-N-acetylmuramoyl-(N-acetylglucosamine)-L-alanyl-D-isoglutaminyl-L-lysyl-D-alanyl-D-alanine | cytosol | 6.3.5.- | 1358027_._3_._peg_._1288 | -

Genes: 1358027_._3_._peg_._615, 1358027_._3_._peg_._613, 1358027_._3_._peg_._1295, 1358027_._3_._peg_._1288

Subsystem: Peptidoglycan biosynthesis